One subsystem of AGORA2 Escherichia coli KTE196, a genome-scale metabolic model of Escherichia coli KTE196, version 2.01: 46 reactions and 69 genes.

- 1-Pyrroline-4-hydroxy-2-carboxylate + H2O + H+ <-> 2,5-Dioxopentanoate + Ammonium in the cytosol. 1-Pyrroline-4-hydroxy-2-carboxylate aminohydrolase (decyclizing) (EC 3.5.4.22), encoded by A153_RS16820.
- 5-Deoxyadenosine + H2O -> 5-deoxyribose + Adenine in the cytosol. 5-deoxyadenosine nuclosidase, no gene assigned.
- trans-Aconitate + S-Adenosyl-L-methionine -> E-3-carboxy-2-pentenedioate 6-methyl ester + S-Adenosyl-L-homocysteine in the cytosol. Trans-aconitate methyltransferase (EC 2.1.1.144), encoded by WP_001613081.1 or A153_RS11165.
- S-Adenosyl-L-methionine + [Myeline basic protein] L-arginine <-> S-Adenosyl-L-homocysteine + H+ + [Myeline basic protein] N(omega)-methyl-L-arginine in the cytosol. S-Adenosyl-L-methionine:[myelin-basic-protein]-arginine N-omega methyltransferase, encoded by WP_001612152.1.
- N(2)-acetyl-L-ornithine + 2-Oxoglutarate <-> 2-acetamido-5-oxopentanoate + L-glutamate in the cytosol. acetylornithine transaminase (EC 2.6.1.11), encoded by 1181742.3.200_7.peg.
- ATP + L-glutamate -> ADP + L-Glutamate 5-phosphate in the cytosol. glutamate 5-kinase (EC 2.7.2.11), encoded by 1181742.3.987.peg.
- L-Glutamate 5-phosphate + H+ + NADPH <-> L-Glutamate 5-semialdehyde + NADP+ + phosphate in the cytosol. Glutamate-5-semialdehyde dehydrogenase, reversible (EC 1.2.1.41), encoded by 1181742.3.988.peg.
- N(2)-acetyl-L-ornithine + L-glutamate <-> N-acetyl-L-glutamate(2-) + Ornithine in the cytosol. ornithine transacetylase (EC 2.3.1.35), encoded by 1181742.3.199_17.peg.
- N-acetyl-L-glutamate(2-) + ATP -> N-acetyl-L-gamma-glutamyl phosphate(3-) + ADP in the cytosol. acetylglutamate kinase (EC 2.7.2.8), encoded by (WP_001719246.1 or A153_RS21180) or (A153_RS21180 or WP_001719246.1).
- 4-Aminobutanoate + L-arginine <-> 4-Guanidinobutanoate + Ornithine in the cytosol. L-Arginine:glycine amidinotransferase, encoded by A153_RS14905 or A153_RS21240 or A153_RS06465 or A153_RS18735.
- 4-Guanidinobutanoate + H2O <-> 4-Aminobutanoate + Urea in the cytosol. 4-Guanidinobutanoate amidinohydrolase, encoded by WP_001299008.1 or A153_RS17180.
- S-Adenosyl-L-methionine + H+ -> S-Adenosylmethioninamine + CO2 in the cytosol. Adenosylmethionine Decarboxylase (EC 4.1.1.50), encoded by A153_RS18205.
- Allophanate + H2O + 3 H+ -> 2 CO2 + 2 Ammonium in the cytosol. allophanate hydrolase (EC 3.5.1.54), encoded by A153_RS15520 and A153_RS15515.
- 4-Guanidinobutanamide + H2O -> 4-Guanidinobutanoate + Ammonium in the cytosol. amidase (EC 3.5.1.4), encoded by A153_RS17615.
- H2O + 2-Phenylacetamide -> Ammonium + phenylacetate in the cytosol. amidase (EC 3.5.1.4), encoded by A153_RS17615.
- Acetamide + H2O -> Acetate + Ammonium in the cytosol. amidase (EC 3.5.1.4), encoded by A153_RS17615.
- Acrylamide + H2O -> acrylate + Ammonium in the cytosol. amidase (EC 3.5.1.4), encoded by A153_RS17615.
- L-arginine + H+ -> agmatinium(2+) + CO2 in the cytosol. arginine decarboxylase (EC 4.1.1.19), encoded by A153_RS20355 or A153_RS04170 or (WP_001612212.1 or WP_001613791.1).
- agmatinium(2+) + H2O -> Putrescine + Urea in the cytosol. agmatinase (EC 3.5.3.11), encoded by A153_RS04180 or WP_000105566.1.
- Putrescine + Spermidine <-> trimethylenediaminium + Homospermidine in the cytosol. Spermidine:putrescine 4-aminobutyltransferase, encoded by WP_001295694.1 or A153_RS21275.
- 2 Putrescine <-> Homospermidine + Ammonium in the cytosol. Putrescine:putrescine 4-aminobutyltransferase (ammonia-forming), encoded by WP_001295694.1 or A153_RS21275.
- 2-Oxoglutarate + Putrescine -> 4-Aminobutanal + L-glutamate in the cytosol. Putrescine Transaminase (EC 2.6.1.29), encoded by WP_001297164.1 or A153_RS03450.
- L-arginine <-> D-arginine in the cytosol. Arginine racemase, encoded by A153_RS21755 or A153_RS06970.
- L-arginine + Succinyl-CoA -> CoA + H+ + N2-Succinyl-L-arginine in the cytosol. Arginine succinyltransferase (EC 2.3.1.109), encoded by A153_RS09920 or WP_000989419.1.
- 2 H2O + 2 H+ + N2-Succinyl-L-arginine -> CO2 + 2 Ammonium + N2-Succinyl-L-ornithine in the cytosol. Succinylarginine dihydrolase (EC 2.6.1.69), encoded by A153_RS09930 or WP_001613212.1.
- 2-Oxoglutarate + N2-Succinyl-L-ornithine -> L-glutamate + N2-Succinyl-L-glutamate 5-semialdehyde in the cytosol. Succinylornithine transaminase (EC 2.6.1.81), encoded by A153_RS09915.
- H2O + NAD+ + N2-Succinyl-L-glutamate 5-semialdehyde -> 2 H+ + NADH + N2-Succinyl-L-glutamate in the cytosol. Succinylglutamic semialdehyde dehydrogenase (EC 1.2.1.71), encoded by A153_RS09925.
- H2O + N2-Succinyl-L-glutamate -> L-glutamate + Succinate in the cytosol. Succinylglutamate desuccinylase (EC 3.5.1.96), encoded by (WP_000368506.1 or A153_RS09935) or (A153_RS09935 or WP_000368506.1).
- ATP + CO2 + Ammonium -> ADP + Carbamoyl phosphate + 2 H+ in the cytosol. Carbamate kinase, encoded by A153_RS17240 or WP_001612466.1 or WP_001547691.1 or WP_000855388.1 or A153_RS16265.
- N(2)-acetyl-L-ornithine + Carbamoyl phosphate -> N-Acetyl-L-citrulline + phosphate in the cytosol. N-acetylornithine carbamoyltransferase (EC 2.1.3.9), encoded by WP_000087280.1 or WP_001613787.1 or A153_RS04190 or A153_RS06460.
- creatinine + H2O + H+ <-> N-Methylhydantoin + Ammonium in the cytosol. Creatinine iminohydrolase, encoded by A153_RS12485 or WP_001176295.1.
- 2-Oxoglutarate + erythro-4-hydroxy-L-glutamate(1-) -> 4-hydroxy-2-oxoglutarate(2-) + L-glutamate in the cytosol. L-Erythro-4-Hydroxyglutamate:2-Oxoglutarate Aminotransferase (EC 2.6.1.1), encoded by A153_RS14380 or WP_001612744.1.
- 4-hydroxy-2-oxoglutarate(2-) <-> glyoxylate + Pyruvate in the cytosol. 2-dehydro-3-deoxy-phosphogluconate aldolase (EC 4.1.2.14), encoded by (A153_RS09450 and A153_RS09450) or A153_RS09450.
- gamma-glutamyl-gamma-butyraldehyde + H2O + NADP+ <-> gamma-glutamyl-gamma aminobutyric acid + 2 H+ + NADPH in the cytosol. gamma-glutamyl-gamma aminobutyric acid dehydrogenase (EC 1.2.1.-), encoded by A153_RS12365 or (A153_RS01835 or WP_000799956.1 or WP_001289165.1).
- gamma-glutamyl-gamma-butyraldehyde + H2O + NAD+ <-> gamma-glutamyl-gamma aminobutyric acid + 2 H+ + NADH in the cytosol. Gamma-glutamyl-gamma aminobutyric acid dehydrogenase, NAD (EC 1.2.1.-), encoded by A153_RS12365 or (A153_RS01835 or WP_001289165.1 or WP_000799956.1).
- 5-Methylthioadenosine + H2O -> 5-Methylthio-D-ribose + Adenine in the cytosol. methylthioadenosine nucleosidase (EC 3.2.2.16), encoded by A153_RS18005 and A153_RS18005.
- 5-Methylthio-D-ribose + ATP -> 5-Methylthio-5-deoxy-D-ribose 1-phosphate + ADP + H+ in the cytosol. 5-methylthioribose kinase (EC 2.7.1.100), encoded by A153_RS19375 or WP_000132325.1.
- 5-Methylthio-5-deoxy-D-ribose 1-phosphate <-> 5-Methylthio-5-deoxy-D-ribulose 1-phosphate in the cytosol. 5-Methylthioribose-1-Phosphate Isomerase (EC 5.3.1.23), encoded by A153_RS19370 or WP_001612259.1.
- NADP+ + L-proline <-> 1-Pyrroline-5-carboxylate + 2 H+ + NADPH in the cytosol. L-ProlineNADP+ 5-oxidoreductase (EC 1.5.1.2), encoded by A153_RS16960 or WP_001295331.1.
- NAD+ + L-proline -> 1-Pyrroline-5-carboxylate + 2 H+ + NADH in the cytosol. L-ProlineNAD+ 5-Oxidoreductase (EC 1.5.1.2, 1.5.99.8), encoded by A153_RS16960 or WP_001295331.1.
- FAD + L-proline -> 1-Pyrroline-5-carboxylate + FADH2 + H+ in the cytosol. Proline Dehydrogenase (EC 1.5.-.-, 1.5.99.8), encoded by A153_RS13960.
- trans-4-hydroxy-L-proline + FAD <-> L-1-Pyrroline-3-hydroxy-5-carboxylate + FADH2 + H+ in the cytosol. Proline dehydrogenase (trans-4-Hydroxy-L-proline) (EC 1.5.99.8), encoded by A153_RS13960.
- Glutathionylspermidine + H2O -> Reduced glutathione + Spermidine in the cytosol. Glutathionylspermidine amidase (EC 3.5.1.78), encoded by A153_RS03840.
- ATP + Reduced glutathione + Spermidine -> ADP + Glutathionylspermidine + H+ + phosphate in the cytosol. Glutathionylspermidine synthetase (EC 6.3.1.8), encoded by A153_RS03840.
- Acetyl-CoA + Spermidine -> N(1)-acetylspermidinium(2+) + CoA + H+ in the cytosol. Spermidine acetyltransferase (EC 2.3.1.57), encoded by A153_RS10745 or WP_001138584.1.
- Acetyl-CoA + Spermidine -> CoA + H+ + N(8)-acetylspermidinium(2+) in the cytosol. Spermidine acetyltransferase (N8) (EC 2.3.1.57, 2.6.1.29), encoded by A153_RS10745 or WP_001138584.1.

Genes: A153_RS16820, WP_001299008.1, A153_RS17180, WP_001719246.1, A153_RS21180, WP_000087280.1, WP_001613787.1, A153_RS04190, A153_RS06460, WP_001613081.1, A153_RS11165, 1181742.3.200_7.peg, A153_RS18205, A153_RS04180, WP_000105566.1, A153_RS15520, A153_RS15515, A153_RS17615, A153_RS14905, A153_RS21240, A153_RS06465, A153_RS18735, A153_RS20355, A153_RS04170, WP_001612212.1, WP_001613791.1, A153_RS21755, A153_RS06970, A153_RS09920, WP_000989419.1, A153_RS17240, WP_001612466.1, WP_001547691.1, WP_000855388.1, A153_RS16265, A153_RS12485, WP_001176295.1, A153_RS09450, A153_RS14380, WP_001612744.1, 1181742.3.988.peg, A153_RS12365, A153_RS01835, WP_000799956.1, WP_001289165.1, 1181742.3.987.peg, A153_RS03840, WP_001612152.1, A153_RS18005, A153_RS19370, WP_001612259.1, A153_RS19375, WP_000132325.1, 1181742.3.199_17.peg, A153_RS16960, WP_001295331.1, A153_RS13960, WP_001295694.1, A153_RS21275, WP_001297164.1, A153_RS03450, A153_RS09930, WP_001613212.1, WP_000368506.1, A153_RS09935, A153_RS09925, A153_RS09915, A153_RS10745, WP_001138584.1

Subsystem: Arginine and proline metabolism